177416.18 (emmamglass/PATHGENN): Alanine, aspartate and glutamate metabolism
Organism: Francisella tularensis subsp. tularensis SCHU S4
19 reactions and 29 genes.
The model file names no subsystems; reactions are grouped by the subsystem or pathway that their identifiers have in BiGG, VMH, KEGG or MetaCyc, so a group may be only a fragment of its pathway.
Identifiers like ftd:AS84_587 are KEGG genes, often of other species, which seem to stand in for this genome's matching genes.

- 4-Oxobutanoate + H2O + NADP <=> NADPH + Succinate + 2 H+ in the cytosol. Succinate-Semialdehyde Dehydrogenase (Nad(P)+) (EC 1.2.1.16, 1.2.1.79), encoded by ftd:AS84_587 or ftq:RO31_2086.
- H2O + NAD + 4-Oxobutanoate <=> NADH + Succinate + 2 H+ in the cytosol. Succinate-semialdehyde dehydrogenase (EC 1.2.1.16, 1.2.1.24), encoded by ftd:AS84_587 or ftq:RO31_2086.
- 2-Oxosuccinamate + H2O <=> NH3 + Oxaloacetate in the cytosol. 2-Oxosuccinamate amidohydrolase (EC 3.5.1.-, 3.5.1.3), encoded by hgn:E6W36_08880 or ftq:RO31_1662 or fcn:FN3523_1457.
- L-Aspartate + 2-Oxoglutarate <=> Oxaloacetate + L-Glutamate in the cytosol. 2-oxoglutarate-glutamate aminotransferase (EC 2.6.1.1), encoded by ftu:FTT_0884c or ftu:FTT_1165c.
- L-Glutamate + H+ => GABA + CO2 in the cytosol. GLUDC (EC 4.1.1.15), encoded by ftu:FTT_1722c.
- D-fructose-6-phosphate + L-Glutamine <=> D-Glucosamine phosphate + L-Glutamate in the cytosol. Glucosamine--Fructose-6-Phosphate Aminotransferase (Isomerizing) (EC 2.6.1.16), encoded by ftu:FTT_0388 or ftu:FTT_0599.
- ATP + NH3 + L-Glutamate => ADP + Phosphate + L-Glutamine + H+ in the cytosol. Glutamate-Ammonia Ligase (EC 6.3.1.2), encoded by ftu:FTT_0196c.
- H2O + L-Glutamine => NH3 + L-Glutamate in the cytosol. GLUN (EC 3.5.1.2, 3.5.1.38, 6.3.5.4), encoded by ftu:FTT_1664 or sje:AAV35_002525 or haxi:HAALTHF_04080n or ftu:FTT_1663 or ftu:FTT_0195c.
- H2O + NADP + L-Glutamate <=> NADPH + NH3 + 2-Oxoglutarate + H+ in the cytosol. Glutamate Dehydrogenase 2 (EC 1.4.1.3, 1.4.1.4), encoded by ftu:FTT_0380c or cex:CSE_04160.
- 2-Oxoglutaramate + H2O <=> NH3 + 2-Oxoglutarate in the cytosol. 2-Oxoglutaramate amidohydrolase (EC 3.5.1.-, 3.5.1.111, 3.5.1.3), encoded by hgn:E6W36_08880 or ftq:RO31_1662 or fcn:FN3523_1457.
- NADP + 2 L-Glutamate <=> NADPH + 2-Oxoglutarate + L-Glutamine + H+ in the cytosol. GOGAT (EC 1.4.1.13), encoded by cex:CSE_04160.
- H2O + ATP + L-Aspartate + L-Glutamine => PPi + AMP + L-Glutamate + 2 H+ + L-Asparagine in the cytosol. AS (EC 6.3.5.4), encoded by ftu:FTT_1456c.
- 2 H2O + NADP + 1-Pyrroline-5-carboxylate <=> NADPH + L-Glutamate + H+ in the cytosol. (S)-1-Pyrroline-5-Carboxylate:Nadp+ Oxidoreductase (EC 1.5.1.12), encoded by ftu:FTT_1150c.
- 2 H2O + NAD + 1-Pyrroline-5-carboxylate <=> NADH + L-Glutamate + H+ in the cytosol. 1-Pyrroline-5-Carboxylate Dehydrogenase (EC 1.5.1.12), encoded by ftu:FTT_1150c.
- L-Asparagine + H2O => NH3 + L-Aspartate in the cytosol. ASNN (EC 3.5.1.1, 3.5.1.38), encoded by ftu:FTT_0591 or ftq:RO31_0562 or ftu:FTT_0464 or ftu:FTT_0803 or fth:FTH_1511.
- L-Aspartate + H+ => CO2 + L-Alanine in the cytosol. L-Aspartate 4-Carboxy-Lyase (L-Alanine-Forming) (EC 4.1.1.12), encoded by ftm:FTM_0420 or ftq:RO31_0955.
- H2O + O2 + L-Aspartate => NH3 + H2O2 + Oxaloacetate in the cytosol. L-ASPARTATE-OXIDASE-RXN (EC 1.4.3.16, 1.4.3.2), encoded by ftu:FTT_1467c.
- ATP + L-Aspartate + Citrulline => PPi + AMP + 2 H+ + L-Argininosuccinate in the cytosol. ARGSS (EC 6.3.4.5), no gene assigned.
- L-Argininosuccinate <=> L-Arginine + Fumarate in the cytosol. 2-(Nomega-L-arginino)succinate arginine-lyase (fumarate-forming) (EC 4.3.2.1), encoded by kan:IMCC3317_07850.

Genes: ftu:FTT_0884c, ftu:FTT_1165c, ftu:FTT_1722c, ftu:FTT_0388, ftu:FTT_0599, ftu:FTT_0591, ftq:RO31_0562, ftu:FTT_0464, ftu:FTT_0803, fth:FTH_1511, ftu:FTT_1664, sje:AAV35_002525, haxi:HAALTHF_04080n, ftu:FTT_1663, ftu:FTT_0195c, ftu:FTT_0196c, ftm:FTM_0420, ftq:RO31_0955, ftu:FTT_1456c, ftd:AS84_587, ftq:RO31_2086, hgn:E6W36_08880, ftq:RO31_1662, fcn:FN3523_1457, ftu:FTT_0380c, cex:CSE_04160, kan:IMCC3317_07850, ftu:FTT_1467c, ftu:FTT_1150c